One subsystem of Pseudomonas putida KT2440 (brsynth/rptools), a genome-scale metabolic model of Pseudomonas putida KT2440: 9 reactions and 7 genes.

1. R1AFE463C, EC 1.2.1.31
   H2O + NAD(+) + (S)-2-amino-6-oxohexanoate -> 2 H(+) + NADH + L-2-aminoadipate  (cytoplasm)
   Genes: Q88CC3_PSEPK

2. R5827E5B4, EC 1.2.1.20
   5-oxopentanoate + H2O + NAD(+) <-> 2 H(+) + NADH + glutarate  (cytoplasm)
   Genes: DAVD_PSEPK

3. R99DB4DDB, EC 1.13.12.2
   O2 + L-lysine -> CO2 + H2O + 5-ammoniopentanamide  (cytoplasm)
   Genes: Q88QV1_PSEPK

4. RACECDF77, EC 3.5.1.30
   H2O + 5-ammoniopentanamide -> NH4(+) + 5-aminopentanoate  (cytoplasm)
   Genes: Q88QV2_PSEPK

5. RFB242488, EC 2.6.1.48
   5-oxopentanoate + L-glutamate <-> 2-oxoglutarate + 5-aminopentanoate  (cytoplasm)
   Genes: DAVT_PSEPK

6. RB57A2DFA, EC 5.1.1.5, 5.1.1.9
   L-lysine <-> D-lysine  (cytoplasm)

7. RB9000BDA, EC 1.5.1.1, 1.5.1.21, 1.5.1.25
   H(+) + NADPH + Delta(1)-piperideine-2-carboxylate -> NADP(+) + L-pipecolate  (cytoplasm)
   Genes: Q88GX6_PSEPK

8. R686BCB95, EC 1.5.3.7
   O2 + L-pipecolate -> H(+) + H2O2 + L-1-piperideine-6-carboxylate  (cytoplasm)
   Genes: Q88CC4_PSEPK

9. RC856C6A, EC 4.1.1.18
   H(+) + L-lysine -> CO2 + cadaverine  (cytoplasm)

Genes: Q88CC3_PSEPK, DAVD_PSEPK, Q88CC4_PSEPK, Q88QV1_PSEPK, Q88QV2_PSEPK, Q88GX6_PSEPK, DAVT_PSEPK

Subsystem: seed:Lysine degradation/Aminopentanoate to Glutarate